28128.0 (lanl/friendlyNets): Alanine, aspartate and glutamate metabolism
Organism: Prevotella corporis
11 reactions and 12 genes.
The model file names no subsystems; reactions are grouped by the subsystem or pathway that their identifiers have in BiGG, VMH, KEGG or MetaCyc, so a group may be only a fragment of its pathway.

1. Carbon-dioxide:ammonia ligase (ADP-forming,carbamate-phosphorylating) (rxn00113_c0), EC 6.3.4.16, 6.3.4.16-
   H2O + 2 ATP + CO2 + NH3 => Carbamoylphosphate + 2 ADP + Phosphate + 3 H+  (cytosol)
   Genes: WP_028901693.1

2. L-Aspartic acid:oxygen oxidoreductase (deaminating) (rxn00262_c0), EC 1.4.3.16, 1.4.3.2
   O2 + H2O + L-Aspartate => NH3 + H2O2 + Oxaloacetate  (cytosol)
   Genes: WP_025875410.1

3. L-Aspartate:2-oxoglutarate aminotransferase (rxn00260_c0), EC 2.6.1.1
   2-Oxoglutarate + L-Aspartate <=> L-Glutamate + Oxaloacetate  (cytosol)
   Genes: WP_060941448.1

4. L-glutamine:D-fructose-6-phosphate isomerase (deaminating) (rxn00555_c0), EC 2.6.1.16
   L-Glutamine + D-fructose-6-phosphate <=> D-Glucosamine phosphate + L-Glutamate  (cytosol)
   Genes: WP_060940515.1

5. L-Glutamate:NADP+ oxidoreductase (deaminating) (rxn00184_c0), EC 1.4.1.3, 1.4.1.4
   H2O + NADP + L-Glutamate <=> NADPH + NH3 + 2-Oxoglutarate + H+  (cytosol)
   Genes: WP_025877225.1 or WP_060940914.1 or WP_060941446.1

6. L-Glutamate:NADP+ oxidoreductase (transaminating) (rxn00085_c0), EC 1.4.1.13
   NADP + 2 L-Glutamate <=> NADPH + 2-Oxoglutarate + L-Glutamine + H+  (cytosol)
   Genes: WP_060940914.1 or WP_060941446.1

7. L-Glutamine amidohydrolase (rxn00189_c0), EC 3.5.1.2, 3.5.1.38, 6.3.5.4
   H2O + L-Glutamine => NH3 + L-Glutamate  (cytosol)
   Genes: WP_060940518.1 or WP_060940517.1 or WP_060940947.1

8. (S)-1-pyrroline-5-carboxylate:NAD+ oxidoreductase (rxn00503_c0), EC 1.5.1.12
   NADH + L-Glutamate + H+ => 2 H2O + NAD + 1-Pyrroline-5-carboxylate  (cytosol)

9. L-Asparagine amidohydrolase (rxn00342_c0), EC 3.5.1.1, 3.5.1.38
   L-Asparagine + H2O => NH3 + L-Aspartate  (cytosol)
   Genes: WP_025876679.1

10. L-Aspartate ammonia-lyase (rxn00347_c0), EC 3.5.1.38, 4.3.1.1
   L-Aspartate <=> NH3 + Fumarate  (cytosol)
   Genes: WP_060940649.1

11. L-Aspartate:ammonia ligase (AMP-forming) (rxn00340_c0), EC 6.3.1.1, 6.3.5.4
   ATP + NH3 + L-Aspartate => PPi + AMP + 2 H+ + L-Asparagine  (cytosol)

Genes: WP_025875410.1, WP_060940515.1, WP_028901693.1, WP_060940518.1, WP_060940517.1, WP_060940947.1, WP_025877225.1, WP_060940914.1, WP_060941446.1, WP_060941448.1, WP_025876679.1, WP_060940649.1